AGORA2 Bacillus cereus AH1134: genome-scale metabolic model of Bacillus cereus AH1134 (version 2.01)
AGORA2 reconstructs the metabolism of human-associated microbes: drafts from KBase/ModelSEED refined with the DEMETER pipeline (Heinken et al. 2023, PMID 36658342).

The model has 1969 reactions, 1851 metabolites and 1802 genes. Metabolites by compartment: cytosol 1666, extracellular space 185.

Subsystems (reactions, genes):
- Exchange/demand reaction: 204, 132
- Transport, extracellular: 191, 234
- Glycerophospholipid metabolism: 188, 82
- Fatty acid synthesis: 127, 40
- Cell wall biosynthesis: 79, 63
- Nucleotide interconversion: 78, 81
- Arginine and proline metabolism: 48, 87
- Valine, leucine, and isoleucine metabolism: 46, 62
- Xenobiotics metabolism: 40, 51
- Methionine and cysteine metabolism: 38, 76
- Glycolysis/gluconeogenesis: 36, 62
- Flavonoid, isoflavonoid, and polyphenol metabolism: 35, 25
- Reactions with no subsystem: 30, 74
- Folate metabolism: 29, 42
- Ubiquinone and other terpenoid-quinone biosynthesis: 25, 15
- Citric acid cycle: 24, 27
- Pyruvate metabolism: 23, 49
- Pentose phosphate pathway: 23, 38
- Glycine, serine, alanine, and threonine metabolism: 22, 38
- Pyrimidine catabolism: 21, 32
- Starch and sucrose metabolism: 21, 21
- Pyrimidine synthesis: 21, 20
- Biotin metabolism: 20, 14
- Histidine metabolism: 20, 33
- Tryptophan metabolism: 20, 45
- Peptide metabolism: 19, 10
- Miscellaneous: 19, 54
- NAD metabolism: 18, 32
- Lysine metabolism: 17, 36
- Phenylalanine metabolism: 17, 41
- Propanoate metabolism: 16, 45
- Purine catabolism: 16, 34
- Glutamate metabolism: 16, 29
- Thiamine metabolism: 16, 25
- Alanine and aspartate metabolism: 16, 41
- Fatty acid oxidation: 15, 29
- Fructose and mannose metabolism: 15, 30
- Terpenoid backbone biosynthesis: 15, 17
- Pentose and glucuronate interconversions: 14, 29
- Glyoxylate and dicarboxylate metabolism: 13, 24
- Butanoate metabolism: 13, 26
- Vitamin B12 metabolism: 13, 11
- Aminosugar metabolism: 13, 29
- Vitamin B2 metabolism: 13, 23
- CoA synthesis: 12, 15
- Sulfur metabolism: 12, 27
- Purine synthesis: 11, 12
- Urea cycle: 10, 20
- Heme synthesis: 10, 16
- Tyrosine metabolism: 9, 43
- Beta-alanine metabolism: 9, 22
- Glutathione metabolism: 9, 15
- Drug metabolism: 8, 8
- Vitamin B6 metabolism: 7, 9
- Nucleotide sugar metabolism: 7, 11
- Galactose metabolism: 7, 21
- Aminobenzoate degradation: 6, 16
- Nitrogen metabolism: 6, 5
- Plant polysaccharide degradation: 5, 3
- Ascorbate and aldarate metabolism: 5, 7
- Cholesterol metabolism: 5, 7
- Unassigned: 5, 9
- Caffeine metabolism: 4, 1
- Steroid metabolism: 4, 7
- Nucleotide salvage pathway: 4, 7
- Phenylpropanoid biosynthesis: 4, 2
- Tetrahydrobiopterin metabolism: 4, 7
- Squalene and cholesterol synthesis: 4, 8
- Methane metabolism: 4, 4
- O-glycan degradation: 4, 1
- Lipopolysaccharide biosynthesis: 4, 7
- Vitamin A metabolism: 4, 10
- Selenoamino acid metabolism: 4, 17
- Inositol phosphate metabolism: 4, 2
- Benzoate degradation: 3, 3
- Zeatin biosynthesis: 3, 3
- Fluorobenzoate degradation: 3, 1
- Biosynthesis of 12-, 14- and 16-membered macrolides: 3, 2
- N-glycan degradation: 3, 3
- Sphingolipid metabolism: 3, 8
- Bile acid metabolism: 3, 28
- Geraniol degradation: 3, 8
- Bile acid synthesis: 3, 11
- Fatty acid biosynthesis: 3, 2
- Isoquinoline alkaloid biosynthesis: 3, 4
- ROS detoxification: 3, 21
- D-Arginine and D-ornithine metabolism: 2, 2
- Toluene degradation: 2, 3
- Carbon fixation pathways in prokaryotes: 2, 8
- Tropane, piperidine and pyridine alkaloid biosynthesis: 2, 2
- Atrazine degradation: 2, 4
- Oxidative phosphorylation: 2, 6
- tRNA Charging: 2, 3
- Biosynthesis of siderophore group nonribosomal peptides: 2, 13
- Taurine and hypotaurine metabolism: 2, 6
- Histone phosphorylation: 2, 6
- Limonene and pinene degradation: 2, 4
- Naphthalene degradation: 2, 4
- Others: 2, 4
- Glycine, serine and threonine metabolism: 1, 1
- Phosphonate and phosphinate metabolism: 1, 1
- Indole alkaloid biosynthesis: 1, 2
- C5-branched dibasic acid metabolism: 1, 1
- Nicotine degradation: 1, 1
- Glycosphingolipid metabolism: 1, 2
- Arachidonic acid metabolism: 1, 1
- Ubiquinone synthesis: 1, 1
- Primary amine metabolism: 1, 1
- Cyanoamino acid metabolism: 1, 4
- Aminophosphonate metabolism: 1, 2
- Lipoate metabolism: 1, 1
- Carbon fixation in photosynthetic organisms: 1, 1